iCTH775 (maranasgroup/iCTH669): Complex Alcohol Metabolism
Organism: an organism or community that the file does not name
5 reactions and 2 genes.
The model file names no subsystems; reactions are grouped by the subsystem or pathway that their identifiers have in BiGG, VMH, KEGG or MetaCyc, so a group may be only a fragment of its pathway.

reaction | equation | compartment | EC | gene rule | PMID
ALCD23xi: Aldehyde dehydrogenase isobutyl alcohol NAD | 2 methylpropanal c + H plus c + NADH_c -> Isobutyl alcohol c + NAD_c | cytosol | 1.1.1.1, 1.2.1.57 | GenBank_iron__containing_alcohol_dehydrogenase | -
ALCD23yi: Aldehyde dehydrogenase isobutyl alcohol NADP | 2 methylpropanal c + H plus c + NADPH_c -> Isobutyl alcohol c + NADP_c | cytosol | 1.1.1.1, 1.2.1.57 | GenBank_iron__containing_alcohol_dehydrogenase | -
3MOPDC: Isobutyryl-coA reductase (NADH) | 3MOP_c + H plus c -> 2 Methylbutanal c + CO2_c | cytosol | 4.1.1.72 | - | -
ALCD22xi: Aldehyde dehydrogenase 2 methylbutanol NAD | 2 Methylbutanal c + H plus c + NADH_c -> 2 methyl 1 butanol c + NAD_c | cytosol | 1.1.1.1, 1.1.1.2 | CLO1313_RS09130_CDS_1 | -
4MOPDC: 4 Methyl 2 oxopentanoate decarboxylase | 4MOP_c + H plus c -> 3 Methylbutanal c + CO2_c | cytosol | 4.1.1.1 | - | -